# Terpenoid backbone biosynthesis - Borreliella afzelii HLJ01
KEGG pathway bafh00900
Organism: Borreliella afzelii HLJ01 (Prokaryotes > Bacteria > Spirochaetota > Borreliella)
Derived from the reference map by orthology, which does not show that the pathway is active here.
Class: Metabolism > Metabolism of terpenoids and polyketides

Terpenoids, also known as isoprenoids, are a large class of natural products consisting of isoprene (C5) units. There are two biosynthetic pathways, the mevalonate pathway and the non-mevalonate pathway or the MEP/DOXP pathway, for the terpenoid building blocks: isopentenyl diphosphate (IPP) and dimethylallyl diphosphate (DMAPP). The action of prenyltransferases then generates higher-order building blocks: geranyl diphosphate (GPP), farsenyl diphosphate (FPP), and geranylgeranyl diphosphate (GGPP), which are the precursors of monoterpenoids (C10), sesquiterpenoids (C15), and diterpenoids (C20), respectively. Condensation of these building blocks gives rise to the precursors of sterols (C30) and carotenoids (C40). The MEP/DOXP pathway is absent in higher animals and fungi, but in green plants the MEP/DOXP and mevalonate pathways co-exist in separate cellular compartments. The MEP/DOXP pathway, operating in the plastids, is responsible for the formation of essential oil monoterpenes and linalyl acetate, some sesquiterpenes, diterpenes, and carotenoids and phytol. The mevalonate pathway, operating in the cytosol, gives rise to triterpenes, sterols, and most sesquiterpenes.

## C5 isoprenoid biosynthesis, mevalonate pathway (module M00095, partly present)
1. Acetyl-CoA <=> Acetoacetyl-CoA. 2 Acetyl-CoA <=> CoA + Acetoacetyl-CoA (R00238, EC 2.3.1.9). Catalysed by acetyl-CoA C-acetyltransferase: fadA (BafHLJ01_0113).
2. Acetoacetyl-CoA + Acetyl-CoA => (S)-3-Hydroxy-3-methylglutaryl-CoA. (S)-3-Hydroxy-3-methylglutaryl-CoA + CoA <=> Acetyl-CoA + H2O + Acetoacetyl-CoA (R01978, EC 2.3.3.10). Catalysed by hydroxymethylglutaryl-CoA synthase: BafHLJ01_0753.
3. (S)-3-Hydroxy-3-methylglutaryl-CoA => (R)-Mevalonate. Reaction R02082. No gene is listed for this step.
4. (R)-Mevalonate => (R)-5-Phosphomevalonate. ATP + (R)-Mevalonate <=> ADP + (R)-5-Phosphomevalonate (R02245, EC 2.7.1.36). Catalysed by mevalonate kinase: BafHLJ01_0758.
5. (R)-5-Phosphomevalonate => (R)-5-Diphosphomevalonate. ATP + (R)-5-Phosphomevalonate <=> ADP + (R)-5-Diphosphomevalonate (R03245, EC 2.7.4.2). Catalysed by phosphomevalonate kinase: BafHLJ01_0757.
6. (R)-5-Diphosphomevalonate => Isopentenyl diphosphate. ATP + (R)-5-Diphosphomevalonate <=> ADP + Orthophosphate + Isopentenyl diphosphate + CO2 (R01121, EC 4.1.1.33). Catalysed by diphosphomevalonate decarboxylase: BafHLJ01_0756.
7. Isopentenyl diphosphate <=> Dimethylallyl diphosphate (R01123, EC 5.3.3.2). Catalysed by isopentenyl-diphosphate Delta-isomerase: BafHLJ01_0754.

## Further reactions
* (S)-3-Hydroxy-3-methylglutaryl-CoA <=> (R)-Mevalonate. (R)-Mevalonate + CoA + 2 NAD+ <=> (S)-3-Hydroxy-3-methylglutaryl-CoA + 2 NADH + 2 H+ (R02081, EC 1.1.1.88). Catalysed by hydroxymethylglutaryl-CoA reductase: mvaA (BafHLJ01_0755).
* trans,trans-Farnesyl diphosphate => di-trans,poly-cis-Undecaprenyl diphosphate. trans,trans-Farnesyl diphosphate + 8 Isopentenyl diphosphate <=> di-trans,poly-cis-Undecaprenyl diphosphate + 8 Diphosphate (R06447, EC 2.5.1.31). Catalysed by undecaprenyl diphosphate synthase: BafHLJ01_0125.
* trans,trans-Farnesyl diphosphate => all-trans-Octaprenyl diphosphate. trans,trans-Farnesyl diphosphate + 5 Isopentenyl diphosphate <=> all-trans-Octaprenyl diphosphate + 5 Diphosphate (R09248, EC 2.5.1.90). Catalysed by octaprenyl-diphosphate synthase: ispB (BafHLJ01_0342).
